AGORA 1.03 Burkholderia cepacia GG4: Purine catabolism
Organism: Burkholderia cepacia GG4
15 reactions and 23 genes.

reaction | equation | compartment | EC | gene rule | PMID
5AIZCDC: 5aizc decarboxylase | 5-amino-1-(5-phospho-D-ribosyl)imidazole-4-carboxylate + proton -> 5-amino-1-(5-phospho-D-ribosyl)imidazole + carbon dioxide | cytosol | - | (g.23290.CDS.87 and g.23290.CDS.678) or g.23290.CDS.678 or g.23290.CDS.87 | -
ADA: Adenosine Deaminase | Adenosine + Water + proton -> Inosine + Ammonium | cytosol | 3.5.4.4 | g.23290.CDS.2098 or g.23290.CDS.3526 | -
PUNP5: Purine-Nucleoside Phosphorylase (Inosine) | Inosine + hydrogenphosphate <-> Hypoxanthine + alpha-D-Ribose 1-phosphate | cytosol | 2.4.2.1, 2.4.2.15 | g.23290.CDS.4580 or g.23290.CDS.877 or g.23290.CDS.3870 or g.23290.CDS.6068 | -
PUNP6: Purine-Nucleoside Phosphorylase (Deoxyinosine) | Deoxyinosine + hydrogenphosphate <-> 2-Deoxy-D-ribose 1-phosphate + Hypoxanthine | cytosol | 2.4.2.1, 2.4.2.4 | g.23290.CDS.6068 or g.23290.CDS.877 or g.23290.CDS.4580 or g.23290.CDS.3870 | -
PUNP2: Purine-Nucleoside Phosphorylase (Deoxyadenosine) | 2-deoxyadenosine + hydrogenphosphate <-> 2-Deoxy-D-ribose 1-phosphate + Adenine | cytosol | 2.4.2.1 | g.23290.CDS.6068 or g.23290.CDS.4580 or g.23290.CDS.877 or g.23290.CDS.3870 | -
PUNP4: Purine-Nucleoside Phosphorylase (Deoxyguanosine) | Deoxyguanosine + hydrogenphosphate <-> 2-Deoxy-D-ribose 1-phosphate + Guanine | cytosol | 2.4.2.1, 2.4.2.4 | g.23290.CDS.3870 or g.23290.CDS.877 or g.23290.CDS.4580 or g.23290.CDS.6068 | -
GUAD: Guanine Deaminase | Guanine + Water + proton -> Ammonium + Xanthine | cytosol | 3.5.4.3 | (g.23290.CDS.2383 or g.23290.CDS.5094 or g.23290.CDS.1276) or (g.23290.CDS.3526 or g.23290.CDS.2098) | -
XPPT: xanthine phosphoribosyltransferase | 5-Phospho-alpha-D-ribose 1-diphosphate + Xanthine -> Diphosphate + Xanthosine 5-phosphate | cytosol | 2.4.2.22, 2.4.2.8 | g.23290.CDS.3490 or g.23290.CDS.1695 | -
r0502: Xanthine:NAD+ Oxidoreductase | Water + Nicotinamide adenine dinucleotide + Xanthine -> proton + Nicotinamide adenine dinucleotide - reduced + Urate | cytosol | - | g.23290.CDS.2137 and g.23290.CDS.2137 and g.23290.CDS.2020 | -
PUNP3: Purine-Nucleoside Phosphorylase (Guanosine) | Guanosine + hydrogenphosphate <-> Guanine + alpha-D-Ribose 1-phosphate | cytosol | 2.4.2.1, 2.4.2.15 | g.23290.CDS.6068 or g.23290.CDS.4580 or g.23290.CDS.877 or g.23290.CDS.3870 | -
ADNUC: adenosine hydrolase | Adenosine + Water -> Adenine + D-ribose | cytosol | 3.2.2.1, 3.2.2.7, 3.2.2.8 | g.23290.CDS.3420 or (g.23290.CDS.316 or g.23290.CDS.3072) | -
ALLTAH: Allantoate amidinohydrolase | allantoate + Water <-> (-)-Ureidoglycolate + Urea | cytosol | - | g.23290.CDS.3828 or g.23290.CDS.1793 | -
URDGLYAH: Ureidoglycine aminohydrolase | Water + Ureidoglycine <-> Ammonium + (-)-Ureidoglycolate | cytosol | - | g.23290.CDS.1436 or g.23290.CDS.1402 | -
ALLTNR: (S)(+)-Allantoin racemase | Allantoin <-> (R)-Allantoin | cytosol | - | g.23290.CDS.1298 | -
NTD11: 5-Nucleotidase (IMP) | Water + IMP -> Inosine + hydrogenphosphate | cytosol | 3.1.3.5, 3.1.3.99 | - | -

Genes: g.23290.CDS.87, g.23290.CDS.678, g.23290.CDS.2098, g.23290.CDS.3526, g.23290.CDS.3420, g.23290.CDS.316, g.23290.CDS.3072, g.23290.CDS.3828, g.23290.CDS.1793, g.23290.CDS.1298, g.23290.CDS.2383, g.23290.CDS.5094, g.23290.CDS.1276, g.23290.CDS.6068, g.23290.CDS.4580, g.23290.CDS.877, g.23290.CDS.3870, g.23290.CDS.1436, g.23290.CDS.1402, g.23290.CDS.3490, g.23290.CDS.1695, g.23290.CDS.2137, g.23290.CDS.2020